2702.473 (emmamglass/bacterialvaginosis_interactions): Sphingolipid metabolism
Organism: Gardnerella vaginalis
6 reactions and 4 genes.
The model file names no subsystems; reactions are grouped by the subsystem or pathway that their identifiers have in BiGG, VMH, KEGG or MetaCyc, so a group may be only a fragment of its pathway.
The model names genes by KEGG entries, such as bbf:BBB_0459. These are probably homologs, not this organism's own genes.

- LacCer + H2O ⇌ alpha-D-Galactose + Glucocerebroside in the cytosol. R06099 (EC 3.2.1.23), encoded by bbf:BBB_0459 or bbp:BBPR_0482.
- Sulfatide + H2O ⇌ Sulfate + H+ + Cerebroside in the cytosol. Sulfatide sulfohydrolase (EC 3.1.6.1, 3.1.6.8), encoded by vir:X953_15095.
- Cerebroside + 5-acetamido-3,5-dideoxy-D-glycero-beta-D-galacto-non-2-ulopyranosonate ⇌ GM4 + H2O in the cytosol. Acylneuraminyl hydrolase (EC 3.2.1.18), encoded by gvh:HMPREF9231_0063.
- L-Serine + H+ + Palmitoyl-CoA ⇌ 3-Dehydrosphinganine + CoA + CO2 in the cytosol. Palmitoyl-CoA:L-serine C-palmitoyltransferase (decarboxylating) (EC 2.3.1.50), no gene assigned.
- Sphinganine + NADP ⇌ NADPH + H+ + 3-Dehydrosphinganine in the cytosol. Sphinganine:NADP+ 3-oxidoreductase (EC 1.1.1.102), no gene assigned.
- Sphinganine + ATP ⇌ ADP + H+ + Sphinganine 1-phosphate in the cytosol. ATP:sphinganine 1-phosphotransferase (EC 2.7.1.91), no gene assigned.